Nucleotide salvage pathway in Helicobacter pylori GAM118Bi
Subsystem of AGORA2 Helicobacter pylori GAM118Bi, a genome-scale metabolic model of Helicobacter pylori GAM118Bi, version 2.01. It holds 3 reactions and 3 genes.
Reactions are grouped by the subsystem they have in other AGORA2 strains.

- Adenine + 5-Phospho-alpha-D-ribose 1-diphosphate -> AMP + Diphosphate in the cytoplasm. Adenine Phosphoribosyltransferase (EC 2.4.2.7, 2.4.2.8), encoded by WP_001006113.1 or HMPREF1399_RS06715.
- Guanine + 5-Phospho-alpha-D-ribose 1-diphosphate -> GMP + Diphosphate in the cytoplasm. Guanine Phosphoribosyltransferase (EC 2.4.2.22, 2.4.2.7, 2.4.2.8), encoded by HMPREF1399_RS07260.
- Hypoxanthine + 5-Phospho-alpha-D-ribose 1-diphosphate -> IMP + Diphosphate in the cytoplasm. Hypoxanthine Phosphoribosyltransferase (Hypoxanthine) (EC 2.4.2.8), no gene assigned.

Genes: WP_001006113.1, HMPREF1399_RS06715, HMPREF1399_RS07260